1263835.4 (emmamglass/PATHGENN): Glycolysis / Gluconeogenesis
Organism: Mycoplasmoides pneumoniae MAC
18 reactions and 16 genes.
The model file names no subsystems; reactions are grouped by the subsystem or pathway that their identifiers have in BiGG, VMH, KEGG or MetaCyc, so a group may be only a fragment of its pathway.
Identifiers like mpm:MPNA4290 are KEGG genes, often of other species, which seem to stand in for this genome's matching genes.

1. 3-PGK, EC 2.7.2.3
   3-Phosphoglycerate + ATP <=> 1,3-Bisphospho-D-glycerate + ADP  (cytosol)
   Genes: mpm:MPNA4290

2. 3-phosphoglyceraldehyde dehydrogenase, EC 1.2.1.12, 1.2.1.59
   NAD + Phosphate + Glyceraldehyde3-phosphate <=> NADH + H+ + 1,3-Bisphospho-D-glycerate  (cytosol)
   Genes: mpn:MPN430

3. ALCOHOL-DEHYDROG-RXN, EC 1.1.1.1, 1.1.1.71
   Ethanol + NAD <=> Acetaldehyde + NADH + H+  (cytosol)
   Genes: phb:HYN04_09505

4. Enzyme N6-(Dihydrolipoyl)Lysine:Nad+ Oxidoreductase; Dihydrolipoyl Dehydrogenase, EC 1.8.1.4
   Dihydrolipoamide-E + NAD <=> Enzyme N6-(lipoyl)lysine + NADH + H+  (cytosol)
   Genes: mpj:MPNE_0452

5. DIHYDLIPACETRANS-RXN, EC 2.3.1.12
   Acetyl-CoA + Dihydrolipoamide <=> S-Acetyldihydrolipoamide + CoA  (cytosol)
   Genes: mpn:MPN391

6. 2-(alpha-Hydroxyethyl)thiamine diphosphate:lipoamide, EC 1.2.4.1
   Lipoamide + 2-Hydroxyethyl-ThPP <=> TPP + S-Acetyldihydrolipoamide  (cytosol)
   Genes: mpn:MPN392 or mpn:MPN393

7. pyruvate dehydrogenase E1 component alpha subunit, EC 1.2.4.1, 2.2.1.6, 4.1.1.1
   Pyruvate + TPP + H+ => 2-Hydroxyethyl-ThPP + CO2  (cytosol)
   Genes: mpn:MPN392 or mpn:MPN393

8. Glucose-6-Phosphate Isomerase, EC 5.1.3.15, 5.3.1.9
   D-glucose-6-phosphate <=> beta-D-Glucose 6-phosphate  (cytosol)
   Genes: mpm:MPNA2500

9. Glucose-6-Phosphate Isomerase, EC 5.3.1.9
   beta-D-Glucose 6-phosphate <=> D-fructose-6-phosphate  (cytosol)
   Genes: mpm:MPNA2500

10. (S)-Lactate:NAD+ oxidoreductase, EC 1.1.1.27
   L-Lactate + NAD <=> NADH + Pyruvate + H+  (cytosol)
   Genes: mpn:MPN674

11. ATP:pyruvate 2-O-phosphotransferase, EC 2.7.1.40
   ADP + Phosphoenolpyruvate + H+ <=> ATP + Pyruvate  (cytosol)
   Genes: mpn:MPN303

12. Protein-N(pai)-phosphohistidine:sugar N(pai)-phosphotransferase, EC 2.7.1.69
   ALPHA-D-GLUCOSE + Protein N-pros-phosphohistidine <=> Protein histidine + 6-O-phosphonato-alpha-D-glucopyranose  (cytosol)
   Genes: mpm:MPNA2070

13. RXN-6182, EC 5.3.1.9
   6-O-phosphonato-alpha-D-glucopyranose <=> 6-O-phosphonato-beta-D-fructofuranose  (cytosol)
   Genes: mpm:MPNA2500

14. 6-phosphofructokinase, EC 2.7.1.11
   ATP + 6-O-phosphonato-beta-D-fructofuranose <=> ADP + H+ + 1,6-di-O-phosphonato-beta-D-fructofuranose  (cytosol)
   Genes: mpn:MPN302

15. 1,6-Diphosphofructose aldolase, EC 4.1.2.13
   1,6-di-O-phosphonato-beta-D-fructofuranose <=> Glycerone-phosphate + Glyceraldehyde3-phosphate  (cytosol)
   Genes: mpm:MPNA0250

16. Triosephosphate Isomerase, EC 5.3.1.1
   Glyceraldehyde3-phosphate <=> Glycerone-phosphate  (cytosol)
   Genes: mpn:MPN629

17. 2-Phospho-D-glycerate 2,3-phosphomutase, EC 5.4.2.1, 5.4.2.11, 5.4.2.12
   3-Phosphoglycerate <=> 2-Phospho-D-glycerate  (cytosol)
   Genes: mpm:MPNA6280

18. 14-3-2-protein, EC 4.2.1.11
   2-Phospho-D-glycerate <=> H2O + Phosphoenolpyruvate  (cytosol)
   Genes: mpn:MPN606